Path2Models BMID000000141209: Ascorbate and aldarate metabolism
Organism: Streptococcus gallolyticus (strain ATCC BAA-2069)
5 reactions and 10 genes.
The model assigns no subsystems; reactions are grouped by the KEGG pathway of their KEGG reaction, so a group may be only a fragment of its pathway. Arrows are two-way because the pipeline did not curate directions.

1. L-ribulose-5-phosphate 4-epimerase, EC 5.1.3.4
   D-xylulose 5-phosphate(2-) <=> L-ribulose 5-phosphate(2-)  (intracellular)
   Genes: SGGBAA2069_c21200

2. L-ribulose-5-phosphate 3-epimerase, EC 5.-.-.-, 5.1.3.1, 5.1.3.22
   L-xylulose 5-phosphate(2-) <=> L-ribulose 5-phosphate(2-)  (intracellular)
   Genes: SGGBAA2069_c21210

3. R07671, EC 2.7.1.69
   ascorbate + Protein N(pi)-phospho-L-histidine <=> Protein histidine + L-ascorbate-6-phosphate  (intracellular)
   Genes: SGGBAA2069_c21160 or SGGBAA2069_c21170 or SGGBAA2069_c21180 or SGGBAA2069_c21230 or SGGBAA2069_c21240 or SGGBAA2069_c21250

4. R07677, EC 3.1.1.-
   H2O + L-ascorbate-6-phosphate <=> H(+) + 3-dehydro-L-gulonate 6-phosphate  (intracellular)
   Genes: SGGBAA2069_c21110

5. 3-dehydro-L-gulonate-6-phosphate carboxy-lyase, EC 4.1.1.85
   H(+) + 3-dehydro-L-gulonate 6-phosphate <=> L-xylulose 5-phosphate(2-) + CO(2)  (intracellular)
   Genes: SGGBAA2069_c21220

Genes: SGGBAA2069_c21220, SGGBAA2069_c21200, SGGBAA2069_c21210, SGGBAA2069_c21160, SGGBAA2069_c21170, SGGBAA2069_c21180, SGGBAA2069_c21230, SGGBAA2069_c21240, SGGBAA2069_c21250, SGGBAA2069_c21110